Cardiolipin Biosynthesis CL(a-13:0/i-22:0/a-15:0/i-18:0) (SMP0048525, PW049432)

Organism: Homo sapiens
Category: Disease

Reactions
1. NADH + Dihydroxyacetone phosphate + Hydrogen Ion => NAD + Glycerol 3-phosphate; catalyst: Glycerol-3-phosphate dehydrogenase [NAD(+)], cytoplasmic (GPD1)
2. Anteisotridecanoyl-CoA + Glycerol 3-phosphate => Coenzyme A + LPA(a-13:0/0:0); catalyst: Glycerol-3-phosphate acyltransferase 1, mitochondrial (GPAM)
3. LPA(a-13:0/0:0) + Isodocosanoyl-CoA => Coenzyme A + PA(a-13:0/i-22:0); catalyst: 1-acyl-sn-glycerol-3-phosphate acyltransferase epsilon (AGPAT5)
4. Cytidine triphosphate + PA(a-13:0/i-22:0) => CDP-DG(a-13:0/i-22:0) + Pyrophosphate; catalyst: Phosphatidate cytidylyltransferase 2 (CDS2); EC 2.7.7.41
5. CDP-DG(a-13:0/i-22:0) + Glycerol 3-phosphate => PGP(a-13:0/i-22:0) + Cytidine monophosphate; catalyst: CDP-diacylglycerol--glycerol-3-phosphate 3-phosphatidyltransferase, mitochondrial (PGS1); EC 2.7.8.5
6. PGP(a-13:0/i-22:0) + Water => PG(a-13:0/i-22:0) + Phosphate; catalyst: Phosphatidylglycerophosphatase and protein-tyrosine phosphatase 1 (PTPMT1)
7. PG(a-13:0/i-22:0) + CDP-DG(a-15:0/i-18:0) => Cytidine monophosphate + CL(a-13:0/i-22:0/a-15:0/i-18:0); catalyst: Cardiolipin synthase (CRLS1)

Linked pathways
Glycolysis via Dihydroxyacetone phosphate

Proteins
Phosphatidate cytidylyltransferase 2 (CDS2, O95674); Cardiolipin synthase (CRLS1, Q9UJA2); CDP-diacylglycerol--glycerol-3-phosphate 3-phosphatidyltransferase, mitochondrial (PGS1, Q32NB8); Glycerol-3-phosphate acyltransferase 1, mitochondrial (GPAM, Q9HCL2); Glycerol-3-phosphate dehydrogenase [NAD(+)], cytoplasmic (GPD1, P21695); Phosphatidylglycerophosphatase and protein-tyrosine phosphatase 1 (PTPMT1, Q8WUK0); 1-acyl-sn-glycerol-3-phosphate acyltransferase epsilon (AGPAT5, Q9NUQ2)

Metabolites
Anteisotridecanoyl-CoA; CDP-DG(a-13:0/i-22:0); CDP-DG(a-15:0/i-18:0); CL(a-13:0/i-22:0/a-15:0/i-18:0); Coenzyme A; Cytidine monophosphate; Cytidine triphosphate; Dihydroxyacetone phosphate; Glycerol 3-phosphate; Hydrogen Ion; Isodocosanoyl-CoA; LPA(a-13:0/0:0); NAD; NADH; PA(a-13:0/i-22:0); PG(a-13:0/i-22:0); PGP(a-13:0/i-22:0); Phosphate; Pyrophosphate; Water

Description
Cardiolipin (CL) is an important component of the inner mitochondrial membrane where it constitutes about 20% of the total lipid composition. It is essential for the optimal function of numerous enzymes that are involved in mitochondrial energy metabolism. (Wikipedia) Cardiolipin biosynthesis occurs mainly in the mitochondria, but there also exists an alternative synthesis route for CDP-diacylglycerol that takes place in the endoplasmic reticulum. This second route may supplement this pathway. All membrane-localized enzymes are coloured dark green in the image. First, dihydroxyacetone phosphate (or glycerone phosphate) from glycolysis is used by the cytosolic enzyme glycerol-3-phosphate dehydrogenase [NAD(+)] to synthesize sn-glycerol 3-phosphate. Second, the mitochondrial outer membrane enzyme glycerol-3-phosphate acyltransferase esterifies an acyl-group to the sn-1 position of sn-glycerol 3-phosphate to form 1-acyl-sn-glycerol 3-phosphate (lysophosphatidic acid or LPA). Third, the enzyme 1-acyl-sn-glycerol-3-phosphate acyltransferase converts LPA into phosphatidic acid (PA or 1,2-diacyl-sn-glycerol 3-phosphate) by esterifying an acyl-group to the sn-2 position of the glycerol backbone. PA is then transferred to the inner mitochondrial membrane to continue cardiolipin synthesis. Fourth, magnesium-dependent phosphatidate cytidylyltransferase catalyzes the conversion of PA into CDP-diacylglycerol. Fifth, CDP-diacylglycerol--glycerol-3-phosphate 3-phosphatidyltransferase synthesizes phosphatidylglycerophosphate (PGP). Sixth, phosphatidylglycerophosphatase and protein-tyrosine phosphatase dephosphorylates PGP to form phosphatidylglycerol (PG). Last, cardiolipin synthase catalyzes the synthesis of cardiolipin by transferring a phosphatidyl group from a second CDP-diacylglycerol to PG. It requires a divalent metal cation cofactor. Newly synthesized cardiolipins undergo remodeling, a process carried out by the enzyme tafazzin. A mutated tafazzin gene disrupts this post-synthetic remodeling and causes Barth syndrome (BTHS), an X-linked human disease (PMID: 16973164). BTHS patients seem to lack acyl specificity and consequently, many potential cardiolipin species can exist (PMID: 16226238).

References
PMID 16678169, PMID 21173190, PMID 22409430, PMID 18238778, PMID 16460752, PMID 24549054, PMID 7772607, PMID 14702039, PMID 17974005